One subsystem of The Consensus Genome-Scale Metabolic Model of Yeast (hongzhonglu/digital_cell_course), a genome-scale metabolic model of Saccharomyces cerevisiae S288C: 90 reactions and 4 genes.

1. MIPC synthase, EC 2.-.-.-, 2.4.-.-
   GDP-alpha-D-mannose + inositol-P-ceramide A (C24) → GDP + H+ + mannosylinositol phosphorylceramide A (C24)  (Golgi)
   Genes: (CSG2 and CSH1) or (CSG2 and SUR1)
   Evidence: PMID 12954640, 18296751
   MetaNetX MNXR126697
   Note: model.S(604,597) curated (PR #222)

2. inositolphosphotransferase (PI (1-16:0, 2-16:1) MIPC-A (C24)), EC 2.-.-.-
   mannosylinositol phosphorylceramide A (C24) [Golgi] + 1-phosphatidyl-1D-myo-inositol (1-16:0, 2-16:1) [Golgi membrane] → inositol phosphomannosylinositol phosphoceramide A (C24) [Golgi] + diglyceride (1-16:0, 2-16:1) [Golgi membrane]
   Genes: IPT1
   Evidence: PMID 18296751, 9368028

3. inositolphosphotransferase (PI (1-16:1, 2-16:1) MIPC-A (C24)), EC 2.-.-.-
   mannosylinositol phosphorylceramide A (C24) [Golgi] + 1-phosphatidyl-1D-myo-inositol (1-16:1, 2-16:1) [Golgi membrane] → inositol phosphomannosylinositol phosphoceramide A (C24) [Golgi] + diglyceride (1-16:1, 2-16:1) [Golgi membrane]
   Genes: IPT1
   Evidence: PMID 18296751, 9368028

4. inositolphosphotransferase (PI (1-18:0, 2-16:1) MIPC-A (C24)), EC 2.-.-.-
   mannosylinositol phosphorylceramide A (C24) [Golgi] + 1-phosphatidyl-1D-myo-inositol (1-18:0, 2-16:1) [Golgi membrane] → inositol phosphomannosylinositol phosphoceramide A (C24) [Golgi] + diglyceride (1-18:0, 2-16:1) [Golgi membrane]
   Genes: IPT1
   Evidence: PMID 18296751, 9368028

5. inositolphosphotransferase (PI (1-18:1, 2-16:1) MIPC-A (C24)), EC 2.-.-.-
   mannosylinositol phosphorylceramide A (C24) [Golgi] + 1-phosphatidyl-1D-myo-inositol (1-18:1, 2-16:1) [Golgi membrane] → inositol phosphomannosylinositol phosphoceramide A (C24) [Golgi] + diglyceride (1-18:1, 2-16:1) [Golgi membrane]
   Genes: IPT1
   Evidence: PMID 18296751, 9368028

6. inositolphosphotransferase (PI (1-16:0, 2-18:1) MIPC-A (C24)), EC 2.-.-.-
   mannosylinositol phosphorylceramide A (C24) [Golgi] + 1-phosphatidyl-1D-myo-inositol (1-16:0, 2-18:1) [Golgi membrane] → inositol phosphomannosylinositol phosphoceramide A (C24) [Golgi] + diglyceride (1-16:0, 2-18:1) [Golgi membrane]
   Genes: IPT1
   Evidence: PMID 18296751, 9368028

7. inositolphosphotransferase (PI (1-16:1, 2-18:1) MIPC-A (C24)), EC 2.-.-.-
   mannosylinositol phosphorylceramide A (C24) [Golgi] + 1-phosphatidyl-1D-myo-inositol (1-16:1, 2-18:1) [Golgi membrane] → inositol phosphomannosylinositol phosphoceramide A (C24) [Golgi] + diglyceride (1-16:1, 2-18:1) [Golgi membrane]
   Genes: IPT1
   Evidence: PMID 18296751, 9368028

8. inositolphosphotransferase (PI (1-18:0, 2-18:1) MIPC-A (C24)), EC 2.-.-.-
   mannosylinositol phosphorylceramide A (C24) [Golgi] + 1-phosphatidyl-1D-myo-inositol (1-18:0, 2-18:1) [Golgi membrane] → inositol phosphomannosylinositol phosphoceramide A (C24) [Golgi] + diglyceride (1-18:0, 2-18:1) [Golgi membrane]
   Genes: IPT1
   Evidence: PMID 18296751, 9368028

9. inositolphosphotransferase (PI (1-18:1, 2-18:1) MIPC-A (C24)), EC 2.-.-.-
   mannosylinositol phosphorylceramide A (C24) [Golgi] + 1-phosphatidyl-1D-myo-inositol (1-18:1, 2-18:1) [Golgi membrane] → inositol phosphomannosylinositol phosphoceramide A (C24) [Golgi] + diglyceride (1-18:1, 2-18:1) [Golgi membrane]
   Genes: IPT1
   Evidence: PMID 18296751, 9368028

10. MIPC synthase, EC 2.-.-.-, 2.4.-.-
   GDP-alpha-D-mannose + inositol-P-ceramide A (C26) → GDP + H+ + mannosylinositol phosphorylceramide A (C26)  (Golgi)
   Genes: (CSG2 and CSH1) or (CSG2 and SUR1)
   Evidence: PMID 12954640, 18296751
   Note: model.S(604,598) curated (PR #222)

11. inositolphosphotransferase (PI (1-16:0, 2-16:1) MIPC-A (C26)), EC 2.-.-.-
   mannosylinositol phosphorylceramide A (C26) [Golgi] + 1-phosphatidyl-1D-myo-inositol (1-16:0, 2-16:1) [Golgi membrane] → inositol phosphomannosylinositol phosphoceramide A (C26) [Golgi] + diglyceride (1-16:0, 2-16:1) [Golgi membrane]
   Genes: IPT1
   Evidence: PMID 18296751, 9368028

12. inositolphosphotransferase (PI (1-16:1, 2-16:1) MIPC-A (C26)), EC 2.-.-.-
   mannosylinositol phosphorylceramide A (C26) [Golgi] + 1-phosphatidyl-1D-myo-inositol (1-16:1, 2-16:1) [Golgi membrane] → inositol phosphomannosylinositol phosphoceramide A (C26) [Golgi] + diglyceride (1-16:1, 2-16:1) [Golgi membrane]
   Genes: IPT1
   Evidence: PMID 18296751, 9368028

13. inositolphosphotransferase (PI (1-18:0, 2-16:1) MIPC-A (C26)), EC 2.-.-.-
   mannosylinositol phosphorylceramide A (C26) [Golgi] + 1-phosphatidyl-1D-myo-inositol (1-18:0, 2-16:1) [Golgi membrane] → inositol phosphomannosylinositol phosphoceramide A (C26) [Golgi] + diglyceride (1-18:0, 2-16:1) [Golgi membrane]
   Genes: IPT1
   Evidence: PMID 18296751, 9368028

14. inositolphosphotransferase (PI (1-18:1, 2-16:1) MIPC-A (C26)), EC 2.-.-.-
   mannosylinositol phosphorylceramide A (C26) [Golgi] + 1-phosphatidyl-1D-myo-inositol (1-18:1, 2-16:1) [Golgi membrane] → inositol phosphomannosylinositol phosphoceramide A (C26) [Golgi] + diglyceride (1-18:1, 2-16:1) [Golgi membrane]
   Genes: IPT1
   Evidence: PMID 18296751, 9368028

15. inositolphosphotransferase (PI (1-16:0, 2-18:1) MIPC-A (C26)), EC 2.-.-.-
   mannosylinositol phosphorylceramide A (C26) [Golgi] + 1-phosphatidyl-1D-myo-inositol (1-16:0, 2-18:1) [Golgi membrane] → inositol phosphomannosylinositol phosphoceramide A (C26) [Golgi] + diglyceride (1-16:0, 2-18:1) [Golgi membrane]
   Genes: IPT1
   Evidence: PMID 18296751, 9368028

16. inositolphosphotransferase (PI (1-16:1, 2-18:1) MIPC-A (C26)), EC 2.-.-.-
   mannosylinositol phosphorylceramide A (C26) [Golgi] + 1-phosphatidyl-1D-myo-inositol (1-16:1, 2-18:1) [Golgi membrane] → inositol phosphomannosylinositol phosphoceramide A (C26) [Golgi] + diglyceride (1-16:1, 2-18:1) [Golgi membrane]
   Genes: IPT1
   Evidence: PMID 18296751, 9368028

17. inositolphosphotransferase (PI (1-18:0, 2-18:1) MIPC-A (C26)), EC 2.-.-.-
   mannosylinositol phosphorylceramide A (C26) [Golgi] + 1-phosphatidyl-1D-myo-inositol (1-18:0, 2-18:1) [Golgi membrane] → inositol phosphomannosylinositol phosphoceramide A (C26) [Golgi] + diglyceride (1-18:0, 2-18:1) [Golgi membrane]
   Genes: IPT1
   Evidence: PMID 18296751, 9368028

18. inositolphosphotransferase (PI (1-18:1, 2-18:1) MIPC-A (C26)), EC 2.-.-.-
   mannosylinositol phosphorylceramide A (C26) [Golgi] + 1-phosphatidyl-1D-myo-inositol (1-18:1, 2-18:1) [Golgi membrane] → inositol phosphomannosylinositol phosphoceramide A (C26) [Golgi] + diglyceride (1-18:1, 2-18:1) [Golgi membrane]
   Genes: IPT1
   Evidence: PMID 18296751, 9368028

19. MIPC synthase, EC 2.-.-.-, 2.4.-.-
   GDP-alpha-D-mannose + inositol-P-ceramide B' (C24) → GDP + H+ + mannosylinositol phosphorylceramide B' (C24)  (Golgi)
   Genes: (CSG2 and CSH1) or (CSG2 and SUR1)
   Evidence: PMID 12954640, 18296751
   Note: model.S(604,599) curated (PR #222)

20. inositolphosphotransferase (PI (1-16:0, 2-16:1) MIPC-B' (C24)), EC 2.-.-.-
   mannosylinositol phosphorylceramide B' (C24) [Golgi] + 1-phosphatidyl-1D-myo-inositol (1-16:0, 2-16:1) [Golgi membrane] → inositol phosphomannosylinositol phosphoceramide B' (C24) [Golgi] + diglyceride (1-16:0, 2-16:1) [Golgi membrane]
   Genes: IPT1
   Evidence: PMID 18296751, 9368028

21. inositolphosphotransferase (PI (1-16:1, 2-16:1) MIPC-B' (C24)), EC 2.-.-.-
   mannosylinositol phosphorylceramide B' (C24) [Golgi] + 1-phosphatidyl-1D-myo-inositol (1-16:1, 2-16:1) [Golgi membrane] → inositol phosphomannosylinositol phosphoceramide B' (C24) [Golgi] + diglyceride (1-16:1, 2-16:1) [Golgi membrane]
   Genes: IPT1
   Evidence: PMID 18296751, 9368028

22. inositolphosphotransferase (PI (1-18:0, 2-16:1) MIPC-B' (C24)), EC 2.-.-.-
   mannosylinositol phosphorylceramide B' (C24) [Golgi] + 1-phosphatidyl-1D-myo-inositol (1-18:0, 2-16:1) [Golgi membrane] → inositol phosphomannosylinositol phosphoceramide B' (C24) [Golgi] + diglyceride (1-18:0, 2-16:1) [Golgi membrane]
   Genes: IPT1
   Evidence: PMID 18296751, 9368028

23. inositolphosphotransferase (PI (1-18:1, 2-16:1) MIPC-B' (C24)), EC 2.-.-.-
   mannosylinositol phosphorylceramide B' (C24) [Golgi] + 1-phosphatidyl-1D-myo-inositol (1-18:1, 2-16:1) [Golgi membrane] → inositol phosphomannosylinositol phosphoceramide B' (C24) [Golgi] + diglyceride (1-18:1, 2-16:1) [Golgi membrane]
   Genes: IPT1
   Evidence: PMID 18296751, 9368028

24. inositolphosphotransferase (PI (1-16:0, 2-18:1) MIPC-B' (C24)), EC 2.-.-.-
   mannosylinositol phosphorylceramide B' (C24) [Golgi] + 1-phosphatidyl-1D-myo-inositol (1-16:0, 2-18:1) [Golgi membrane] → inositol phosphomannosylinositol phosphoceramide B' (C24) [Golgi] + diglyceride (1-16:0, 2-18:1) [Golgi membrane]
   Genes: IPT1
   Evidence: PMID 18296751, 9368028

25. inositolphosphotransferase (PI (1-16:1, 2-18:1) MIPC-B' (C24)), EC 2.-.-.-
   mannosylinositol phosphorylceramide B' (C24) [Golgi] + 1-phosphatidyl-1D-myo-inositol (1-16:1, 2-18:1) [Golgi membrane] → inositol phosphomannosylinositol phosphoceramide B' (C24) [Golgi] + diglyceride (1-16:1, 2-18:1) [Golgi membrane]
   Genes: IPT1
   Evidence: PMID 18296751, 9368028

26. inositolphosphotransferase (PI (1-18:0, 2-18:1) MIPC-B' (C24)), EC 2.-.-.-
   mannosylinositol phosphorylceramide B' (C24) [Golgi] + 1-phosphatidyl-1D-myo-inositol (1-18:0, 2-18:1) [Golgi membrane] → inositol phosphomannosylinositol phosphoceramide B' (C24) [Golgi] + diglyceride (1-18:0, 2-18:1) [Golgi membrane]
   Genes: IPT1
   Evidence: PMID 18296751, 9368028

27. inositolphosphotransferase (PI (1-18:1, 2-18:1) MIPC-B' (C24)), EC 2.-.-.-
   mannosylinositol phosphorylceramide B' (C24) [Golgi] + 1-phosphatidyl-1D-myo-inositol (1-18:1, 2-18:1) [Golgi membrane] → inositol phosphomannosylinositol phosphoceramide B' (C24) [Golgi] + diglyceride (1-18:1, 2-18:1) [Golgi membrane]
   Genes: IPT1
   Evidence: PMID 18296751, 9368028

28. MIPC synthase, EC 2.-.-.-, 2.4.-.-
   GDP-alpha-D-mannose + inositol-P-ceramide B' (C26) → GDP + H+ + mannosylinositol phosphorylceramide B' (C26)  (Golgi)
   Genes: (CSG2 and CSH1) or (CSG2 and SUR1)
   Evidence: PMID 12954640, 18296751
   Note: model.S(604,600) curated (PR #222)

29. inositolphosphotransferase (PI (1-16:0, 2-16:1) MIPC-B' (C26)), EC 2.-.-.-
   mannosylinositol phosphorylceramide B' (C26) [Golgi] + 1-phosphatidyl-1D-myo-inositol (1-16:0, 2-16:1) [Golgi membrane] → inositol phosphomannosylinositol phosphoceramide B' (C26) [Golgi] + diglyceride (1-16:0, 2-16:1) [Golgi membrane]
   Genes: IPT1
   Evidence: PMID 18296751, 9368028

30. inositolphosphotransferase (PI (1-16:1, 2-16:1) MIPC-B' (C26)), EC 2.-.-.-
   mannosylinositol phosphorylceramide B' (C26) [Golgi] + 1-phosphatidyl-1D-myo-inositol (1-16:1, 2-16:1) [Golgi membrane] → inositol phosphomannosylinositol phosphoceramide B' (C26) [Golgi] + diglyceride (1-16:1, 2-16:1) [Golgi membrane]
   Genes: IPT1
   Evidence: PMID 18296751, 9368028

31. inositolphosphotransferase (PI (1-18:0, 2-16:1) MIPC-B' (C26)), EC 2.-.-.-
   mannosylinositol phosphorylceramide B' (C26) [Golgi] + 1-phosphatidyl-1D-myo-inositol (1-18:0, 2-16:1) [Golgi membrane] → inositol phosphomannosylinositol phosphoceramide B' (C26) [Golgi] + diglyceride (1-18:0, 2-16:1) [Golgi membrane]
   Genes: IPT1
   Evidence: PMID 18296751, 9368028

32. inositolphosphotransferase (PI (1-18:1, 2-16:1) MIPC-B' (C26)), EC 2.-.-.-
   mannosylinositol phosphorylceramide B' (C26) [Golgi] + 1-phosphatidyl-1D-myo-inositol (1-18:1, 2-16:1) [Golgi membrane] → inositol phosphomannosylinositol phosphoceramide B' (C26) [Golgi] + diglyceride (1-18:1, 2-16:1) [Golgi membrane]
   Genes: IPT1
   Evidence: PMID 18296751, 9368028

33. inositolphosphotransferase (PI (1-16:0, 2-18:1) MIPC-B' (C26)), EC 2.-.-.-
   mannosylinositol phosphorylceramide B' (C26) [Golgi] + 1-phosphatidyl-1D-myo-inositol (1-16:0, 2-18:1) [Golgi membrane] → inositol phosphomannosylinositol phosphoceramide B' (C26) [Golgi] + diglyceride (1-16:0, 2-18:1) [Golgi membrane]
   Genes: IPT1
   Evidence: PMID 18296751, 9368028

34. inositolphosphotransferase (PI (1-16:1, 2-18:1) MIPC-B' (C26)), EC 2.-.-.-
   mannosylinositol phosphorylceramide B' (C26) [Golgi] + 1-phosphatidyl-1D-myo-inositol (1-16:1, 2-18:1) [Golgi membrane] → inositol phosphomannosylinositol phosphoceramide B' (C26) [Golgi] + diglyceride (1-16:1, 2-18:1) [Golgi membrane]
   Genes: IPT1
   Evidence: PMID 18296751, 9368028

35. inositolphosphotransferase (PI (1-18:0, 2-18:1) MIPC-B' (C26)), EC 2.-.-.-
   mannosylinositol phosphorylceramide B' (C26) [Golgi] + 1-phosphatidyl-1D-myo-inositol (1-18:0, 2-18:1) [Golgi membrane] → inositol phosphomannosylinositol phosphoceramide B' (C26) [Golgi] + diglyceride (1-18:0, 2-18:1) [Golgi membrane]
   Genes: IPT1
   Evidence: PMID 18296751, 9368028

36. inositolphosphotransferase (PI (1-18:1, 2-18:1) MIPC-B' (C26)), EC 2.-.-.-
   mannosylinositol phosphorylceramide B' (C26) [Golgi] + 1-phosphatidyl-1D-myo-inositol (1-18:1, 2-18:1) [Golgi membrane] → inositol phosphomannosylinositol phosphoceramide B' (C26) [Golgi] + diglyceride (1-18:1, 2-18:1) [Golgi membrane]
   Genes: IPT1
   Evidence: PMID 18296751, 9368028

37. MIPC synthase, EC 2.-.-.-, 2.4.-.-
   GDP-alpha-D-mannose + inositol-P-ceramide B (C24) → GDP + H+ + mannosylinositol phosphorylceramide B (C24)  (Golgi)
   Genes: (CSG2 and CSH1) or (CSG2 and SUR1)
   Evidence: PMID 12954640, 18296751
   Note: model.S(604,601) curated (PR #222)

38. inositolphosphotransferase (PI (1-16:0, 2-16:1) MIPC-B (C24)), EC 2.-.-.-
   mannosylinositol phosphorylceramide B (C24) [Golgi] + 1-phosphatidyl-1D-myo-inositol (1-16:0, 2-16:1) [Golgi membrane] → inositol phosphomannosylinositol phosphoceramide B (C24) [Golgi] + diglyceride (1-16:0, 2-16:1) [Golgi membrane]
   Genes: IPT1
   Evidence: PMID 18296751, 9368028

39. inositolphosphotransferase (PI (1-16:1, 2-16:1) MIPC-B (C24)), EC 2.-.-.-
   mannosylinositol phosphorylceramide B (C24) [Golgi] + 1-phosphatidyl-1D-myo-inositol (1-16:1, 2-16:1) [Golgi membrane] → inositol phosphomannosylinositol phosphoceramide B (C24) [Golgi] + diglyceride (1-16:1, 2-16:1) [Golgi membrane]
   Genes: IPT1
   Evidence: PMID 18296751, 9368028

40. inositolphosphotransferase (PI (1-18:0, 2-16:1) MIPC-B (C24)), EC 2.-.-.-
   mannosylinositol phosphorylceramide B (C24) [Golgi] + 1-phosphatidyl-1D-myo-inositol (1-18:0, 2-16:1) [Golgi membrane] → inositol phosphomannosylinositol phosphoceramide B (C24) [Golgi] + diglyceride (1-18:0, 2-16:1) [Golgi membrane]
   Genes: IPT1
   Evidence: PMID 18296751, 9368028

41. inositolphosphotransferase (PI (1-18:1, 2-16:1) MIPC-B (C24)), EC 2.-.-.-
   mannosylinositol phosphorylceramide B (C24) [Golgi] + 1-phosphatidyl-1D-myo-inositol (1-18:1, 2-16:1) [Golgi membrane] → inositol phosphomannosylinositol phosphoceramide B (C24) [Golgi] + diglyceride (1-18:1, 2-16:1) [Golgi membrane]
   Genes: IPT1
   Evidence: PMID 18296751, 9368028

42. inositolphosphotransferase (PI (1-16:0, 2-18:1) MIPC-B (C24)), EC 2.-.-.-
   mannosylinositol phosphorylceramide B (C24) [Golgi] + 1-phosphatidyl-1D-myo-inositol (1-16:0, 2-18:1) [Golgi membrane] → inositol phosphomannosylinositol phosphoceramide B (C24) [Golgi] + diglyceride (1-16:0, 2-18:1) [Golgi membrane]
   Genes: IPT1
   Evidence: PMID 18296751, 9368028

43. inositolphosphotransferase (PI (1-16:1, 2-18:1) MIPC-B (C24)), EC 2.-.-.-
   mannosylinositol phosphorylceramide B (C24) [Golgi] + 1-phosphatidyl-1D-myo-inositol (1-16:1, 2-18:1) [Golgi membrane] → inositol phosphomannosylinositol phosphoceramide B (C24) [Golgi] + diglyceride (1-16:1, 2-18:1) [Golgi membrane]
   Genes: IPT1
   Evidence: PMID 18296751, 9368028

44. inositolphosphotransferase (PI (1-18:0, 2-18:1) MIPC-B (C24)), EC 2.-.-.-
   mannosylinositol phosphorylceramide B (C24) [Golgi] + 1-phosphatidyl-1D-myo-inositol (1-18:0, 2-18:1) [Golgi membrane] → inositol phosphomannosylinositol phosphoceramide B (C24) [Golgi] + diglyceride (1-18:0, 2-18:1) [Golgi membrane]
   Genes: IPT1
   Evidence: PMID 18296751, 9368028

45. inositolphosphotransferase (PI (1-18:1, 2-18:1) MIPC-B (C24)), EC 2.-.-.-
   mannosylinositol phosphorylceramide B (C24) [Golgi] + 1-phosphatidyl-1D-myo-inositol (1-18:1, 2-18:1) [Golgi membrane] → inositol phosphomannosylinositol phosphoceramide B (C24) [Golgi] + diglyceride (1-18:1, 2-18:1) [Golgi membrane]
   Genes: IPT1
   Evidence: PMID 18296751, 9368028

46. MIPC synthase, EC 2.-.-.-, 2.4.-.-
   GDP-alpha-D-mannose + inositol-P-ceramide B (C26) → GDP + H+ + mannosylinositol phosphorylceramide B (C26)  (Golgi)
   Genes: (CSG2 and CSH1) or (CSG2 and SUR1)
   Evidence: PMID 12954640, 18296751
   Note: model.S(604,602) curated (PR #222)

47. inositolphosphotransferase (PI (1-16:0, 2-16:1) MIPC-B (C26)), EC 2.-.-.-
   mannosylinositol phosphorylceramide B (C26) [Golgi] + 1-phosphatidyl-1D-myo-inositol (1-16:0, 2-16:1) [Golgi membrane] → inositol phosphomannosylinositol phosphoceramide B (C26) [Golgi] + diglyceride (1-16:0, 2-16:1) [Golgi membrane]
   Genes: IPT1
   Evidence: PMID 18296751, 9368028

48. inositolphosphotransferase (PI (1-16:1, 2-16:1) MIPC-B (C26)), EC 2.-.-.-
   mannosylinositol phosphorylceramide B (C26) [Golgi] + 1-phosphatidyl-1D-myo-inositol (1-16:1, 2-16:1) [Golgi membrane] → inositol phosphomannosylinositol phosphoceramide B (C26) [Golgi] + diglyceride (1-16:1, 2-16:1) [Golgi membrane]
   Genes: IPT1
   Evidence: PMID 18296751, 9368028

49. inositolphosphotransferase (PI (1-18:0, 2-16:1) MIPC-B (C26)), EC 2.-.-.-
   mannosylinositol phosphorylceramide B (C26) [Golgi] + 1-phosphatidyl-1D-myo-inositol (1-18:0, 2-16:1) [Golgi membrane] → inositol phosphomannosylinositol phosphoceramide B (C26) [Golgi] + diglyceride (1-18:0, 2-16:1) [Golgi membrane]
   Genes: IPT1
   Evidence: PMID 18296751, 9368028

50. inositolphosphotransferase (PI (1-18:1, 2-16:1) MIPC-B (C26)), EC 2.-.-.-
   mannosylinositol phosphorylceramide B (C26) [Golgi] + 1-phosphatidyl-1D-myo-inositol (1-18:1, 2-16:1) [Golgi membrane] → inositol phosphomannosylinositol phosphoceramide B (C26) [Golgi] + diglyceride (1-18:1, 2-16:1) [Golgi membrane]
   Genes: IPT1
   Evidence: PMID 18296751, 9368028

51. inositolphosphotransferase (PI (1-16:0, 2-18:1) MIPC-B (C26)), EC 2.-.-.-
   mannosylinositol phosphorylceramide B (C26) [Golgi] + 1-phosphatidyl-1D-myo-inositol (1-16:0, 2-18:1) [Golgi membrane] → inositol phosphomannosylinositol phosphoceramide B (C26) [Golgi] + diglyceride (1-16:0, 2-18:1) [Golgi membrane]
   Genes: IPT1
   Evidence: PMID 18296751, 9368028

52. inositolphosphotransferase (PI (1-16:1, 2-18:1) MIPC-B (C26)), EC 2.-.-.-
   mannosylinositol phosphorylceramide B (C26) [Golgi] + 1-phosphatidyl-1D-myo-inositol (1-16:1, 2-18:1) [Golgi membrane] → inositol phosphomannosylinositol phosphoceramide B (C26) [Golgi] + diglyceride (1-16:1, 2-18:1) [Golgi membrane]
   Genes: IPT1
   Evidence: PMID 18296751, 9368028

53. inositolphosphotransferase (PI (1-18:0, 2-18:1) MIPC-B (C26)), EC 2.-.-.-
   mannosylinositol phosphorylceramide B (C26) [Golgi] + 1-phosphatidyl-1D-myo-inositol (1-18:0, 2-18:1) [Golgi membrane] → inositol phosphomannosylinositol phosphoceramide B (C26) [Golgi] + diglyceride (1-18:0, 2-18:1) [Golgi membrane]
   Genes: IPT1
   Evidence: PMID 18296751, 9368028

54. inositolphosphotransferase (PI (1-18:1, 2-18:1) MIPC-B (C26)), EC 2.-.-.-
   mannosylinositol phosphorylceramide B (C26) [Golgi] + 1-phosphatidyl-1D-myo-inositol (1-18:1, 2-18:1) [Golgi membrane] → inositol phosphomannosylinositol phosphoceramide B (C26) [Golgi] + diglyceride (1-18:1, 2-18:1) [Golgi membrane]
   Genes: IPT1
   Evidence: PMID 18296751, 9368028

55. MIPC synthase, EC 2.-.-.-, 2.4.-.-
   GDP-alpha-D-mannose + inositol-P-ceramide C (C24) → GDP + H+ + mannosylinositol phosphorylceramide C (C24)  (Golgi)
   Genes: (CSG2 and CSH1) or (CSG2 and SUR1)
   Evidence: PMID 12954640, 18296751
   Note: model.S(604,603) curated (PR #222)

56. inositolphosphotransferase (PI (1-16:0, 2-16:1) MIPC-C (C24)), EC 2.-.-.-
   mannosylinositol phosphorylceramide C (C24) [Golgi] + 1-phosphatidyl-1D-myo-inositol (1-16:0, 2-16:1) [Golgi membrane] → inositol phosphomannosylinositol phosphoceramide C (C24) [Golgi] + diglyceride (1-16:0, 2-16:1) [Golgi membrane]
   Genes: IPT1
   Evidence: PMID 18296751, 9368028

57. inositolphosphotransferase (PI (1-16:1, 2-16:1) MIPC-C (C24)), EC 2.-.-.-
   mannosylinositol phosphorylceramide C (C24) [Golgi] + 1-phosphatidyl-1D-myo-inositol (1-16:1, 2-16:1) [Golgi membrane] → inositol phosphomannosylinositol phosphoceramide C (C24) [Golgi] + diglyceride (1-16:1, 2-16:1) [Golgi membrane]
   Genes: IPT1
   Evidence: PMID 18296751, 9368028

58. inositolphosphotransferase (PI (1-18:0, 2-16:1) MIPC-C (C24)), EC 2.-.-.-
   mannosylinositol phosphorylceramide C (C24) [Golgi] + 1-phosphatidyl-1D-myo-inositol (1-18:0, 2-16:1) [Golgi membrane] → inositol phosphomannosylinositol phosphoceramide C (C24) [Golgi] + diglyceride (1-18:0, 2-16:1) [Golgi membrane]
   Genes: IPT1
   Evidence: PMID 18296751, 9368028

59. inositolphosphotransferase (PI (1-18:1, 2-16:1) MIPC-C (C24)), EC 2.-.-.-
   mannosylinositol phosphorylceramide C (C24) [Golgi] + 1-phosphatidyl-1D-myo-inositol (1-18:1, 2-16:1) [Golgi membrane] → inositol phosphomannosylinositol phosphoceramide C (C24) [Golgi] + diglyceride (1-18:1, 2-16:1) [Golgi membrane]
   Genes: IPT1
   Evidence: PMID 18296751, 9368028

60. inositolphosphotransferase (PI (1-16:0, 2-18:1) MIPC-C (C24)), EC 2.-.-.-
   mannosylinositol phosphorylceramide C (C24) [Golgi] + 1-phosphatidyl-1D-myo-inositol (1-16:0, 2-18:1) [Golgi membrane] → inositol phosphomannosylinositol phosphoceramide C (C24) [Golgi] + diglyceride (1-16:0, 2-18:1) [Golgi membrane]
   Genes: IPT1
   Evidence: PMID 18296751, 9368028

61. inositolphosphotransferase (PI (1-16:1, 2-18:1) MIPC-C (C24)), EC 2.-.-.-
   mannosylinositol phosphorylceramide C (C24) [Golgi] + 1-phosphatidyl-1D-myo-inositol (1-16:1, 2-18:1) [Golgi membrane] → inositol phosphomannosylinositol phosphoceramide C (C24) [Golgi] + diglyceride (1-16:1, 2-18:1) [Golgi membrane]
   Genes: IPT1
   Evidence: PMID 18296751, 9368028

62. inositolphosphotransferase (PI (1-18:0, 2-18:1) MIPC-C (C24)), EC 2.-.-.-
   mannosylinositol phosphorylceramide C (C24) [Golgi] + 1-phosphatidyl-1D-myo-inositol (1-18:0, 2-18:1) [Golgi membrane] → inositol phosphomannosylinositol phosphoceramide C (C24) [Golgi] + diglyceride (1-18:0, 2-18:1) [Golgi membrane]
   Genes: IPT1
   Evidence: PMID 18296751, 9368028

63. inositolphosphotransferase (PI (1-18:1, 2-18:1) MIPC-C (C24)), EC 2.-.-.-
   mannosylinositol phosphorylceramide C (C24) [Golgi] + 1-phosphatidyl-1D-myo-inositol (1-18:1, 2-18:1) [Golgi membrane] → inositol phosphomannosylinositol phosphoceramide C (C24) [Golgi] + diglyceride (1-18:1, 2-18:1) [Golgi membrane]
   Genes: IPT1
   Evidence: PMID 18296751, 9368028

64. MIPC synthase, EC 2.-.-.-, 2.4.-.-
   GDP-alpha-D-mannose + inositol-P-ceramide C (C26) → GDP + H+ + mannosylinositol phosphorylceramide C (C26)  (Golgi)
   Genes: (CSG2 and CSH1) or (CSG2 and SUR1)
   Evidence: PMID 12954640, 18296751
   Note: model.S(604,604) curated (PR #222)

65. inositolphosphotransferase (PI (1-16:0, 2-16:1) MIPC-C (C26)), EC 2.-.-.-
   mannosylinositol phosphorylceramide C (C26) [Golgi] + 1-phosphatidyl-1D-myo-inositol (1-16:0, 2-16:1) [Golgi membrane] → inositol phosphomannosylinositol phosphoceramide C (C26) [Golgi] + diglyceride (1-16:0, 2-16:1) [Golgi membrane]
   Genes: IPT1
   Evidence: PMID 18296751, 9368028

66. inositolphosphotransferase (PI (1-16:1, 2-16:1) MIPC-C (C26)), EC 2.-.-.-
   mannosylinositol phosphorylceramide C (C26) [Golgi] + 1-phosphatidyl-1D-myo-inositol (1-16:1, 2-16:1) [Golgi membrane] → inositol phosphomannosylinositol phosphoceramide C (C26) [Golgi] + diglyceride (1-16:1, 2-16:1) [Golgi membrane]
   Genes: IPT1
   Evidence: PMID 18296751, 9368028

67. inositolphosphotransferase (PI (1-18:0, 2-16:1) MIPC-C (C26)), EC 2.-.-.-
   mannosylinositol phosphorylceramide C (C26) [Golgi] + 1-phosphatidyl-1D-myo-inositol (1-18:0, 2-16:1) [Golgi membrane] → inositol phosphomannosylinositol phosphoceramide C (C26) [Golgi] + diglyceride (1-18:0, 2-16:1) [Golgi membrane]
   Genes: IPT1
   Evidence: PMID 18296751, 9368028

68. inositolphosphotransferase (PI (1-18:1, 2-16:1) MIPC-C (C26)), EC 2.-.-.-
   mannosylinositol phosphorylceramide C (C26) [Golgi] + 1-phosphatidyl-1D-myo-inositol (1-18:1, 2-16:1) [Golgi membrane] → inositol phosphomannosylinositol phosphoceramide C (C26) [Golgi] + diglyceride (1-18:1, 2-16:1) [Golgi membrane]
   Genes: IPT1
   Evidence: PMID 18296751, 9368028

69. inositolphosphotransferase (PI (1-16:0, 2-18:1) MIPC-C (C26)), EC 2.-.-.-
   mannosylinositol phosphorylceramide C (C26) [Golgi] + 1-phosphatidyl-1D-myo-inositol (1-16:0, 2-18:1) [Golgi membrane] → inositol phosphomannosylinositol phosphoceramide C (C26) [Golgi] + diglyceride (1-16:0, 2-18:1) [Golgi membrane]
   Genes: IPT1
   Evidence: PMID 18296751, 9368028

70. inositolphosphotransferase (PI (1-16:1, 2-18:1) MIPC-C (C26)), EC 2.-.-.-
   mannosylinositol phosphorylceramide C (C26) [Golgi] + 1-phosphatidyl-1D-myo-inositol (1-16:1, 2-18:1) [Golgi membrane] → inositol phosphomannosylinositol phosphoceramide C (C26) [Golgi] + diglyceride (1-16:1, 2-18:1) [Golgi membrane]
   Genes: IPT1
   Evidence: PMID 18296751, 9368028

71. inositolphosphotransferase (PI (1-18:0, 2-18:1) MIPC-C (C26)), EC 2.-.-.-
   mannosylinositol phosphorylceramide C (C26) [Golgi] + 1-phosphatidyl-1D-myo-inositol (1-18:0, 2-18:1) [Golgi membrane] → inositol phosphomannosylinositol phosphoceramide C (C26) [Golgi] + diglyceride (1-18:0, 2-18:1) [Golgi membrane]
   Genes: IPT1
   Evidence: PMID 18296751, 9368028

72. inositolphosphotransferase (PI (1-18:1, 2-18:1) MIPC-C (C26)), EC 2.-.-.-
   mannosylinositol phosphorylceramide C (C26) [Golgi] + 1-phosphatidyl-1D-myo-inositol (1-18:1, 2-18:1) [Golgi membrane] → inositol phosphomannosylinositol phosphoceramide C (C26) [Golgi] + diglyceride (1-18:1, 2-18:1) [Golgi membrane]
   Genes: IPT1
   Evidence: PMID 18296751, 9368028

73. MIPC synthase, EC 2.-.-.-, 2.4.-.-
   GDP-alpha-D-mannose + inositol-P-ceramide D (C24) → GDP + H+ + mannosylinositol phosphorylceramide D (C24)  (Golgi)
   Genes: (CSG2 and CSH1) or (CSG2 and SUR1)
   Evidence: PMID 12954640, 18296751
   Note: model.S(604,605) curated (PR #222)

74. inositolphosphotransferase (PI (1-16:0, 2-16:1) MIPC-D (C24)), EC 2.-.-.-
   mannosylinositol phosphorylceramide D (C24) [Golgi] + 1-phosphatidyl-1D-myo-inositol (1-16:0, 2-16:1) [Golgi membrane] → inositol phosphomannosylinositol phosphoceramide D (C24) [Golgi] + diglyceride (1-16:0, 2-16:1) [Golgi membrane]
   Genes: IPT1
   Evidence: PMID 18296751, 9368028

75. inositolphosphotransferase (PI (1-16:1, 2-16:1) MIPC-D (C24)), EC 2.-.-.-
   mannosylinositol phosphorylceramide D (C24) [Golgi] + 1-phosphatidyl-1D-myo-inositol (1-16:1, 2-16:1) [Golgi membrane] → inositol phosphomannosylinositol phosphoceramide D (C24) [Golgi] + diglyceride (1-16:1, 2-16:1) [Golgi membrane]
   Genes: IPT1
   Evidence: PMID 18296751, 9368028

76. inositolphosphotransferase (PI (1-18:0, 2-16:1) MIPC-D (C24)), EC 2.-.-.-
   mannosylinositol phosphorylceramide D (C24) [Golgi] + 1-phosphatidyl-1D-myo-inositol (1-18:0, 2-16:1) [Golgi membrane] → inositol phosphomannosylinositol phosphoceramide D (C24) [Golgi] + diglyceride (1-18:0, 2-16:1) [Golgi membrane]
   Genes: IPT1
   Evidence: PMID 18296751, 9368028

77. inositolphosphotransferase (PI (1-18:1, 2-16:1) MIPC-D (C24)), EC 2.-.-.-
   mannosylinositol phosphorylceramide D (C24) [Golgi] + 1-phosphatidyl-1D-myo-inositol (1-18:1, 2-16:1) [Golgi membrane] → inositol phosphomannosylinositol phosphoceramide D (C24) [Golgi] + diglyceride (1-18:1, 2-16:1) [Golgi membrane]
   Genes: IPT1
   Evidence: PMID 18296751, 9368028

78. inositolphosphotransferase (PI (1-16:0, 2-18:1) MIPC-D (C24)), EC 2.-.-.-
   mannosylinositol phosphorylceramide D (C24) [Golgi] + 1-phosphatidyl-1D-myo-inositol (1-16:0, 2-18:1) [Golgi membrane] → inositol phosphomannosylinositol phosphoceramide D (C24) [Golgi] + diglyceride (1-16:0, 2-18:1) [Golgi membrane]
   Genes: IPT1
   Evidence: PMID 18296751, 9368028

79. inositolphosphotransferase (PI (1-16:1, 2-18:1) MIPC-D (C24)), EC 2.-.-.-
   mannosylinositol phosphorylceramide D (C24) [Golgi] + 1-phosphatidyl-1D-myo-inositol (1-16:1, 2-18:1) [Golgi membrane] → inositol phosphomannosylinositol phosphoceramide D (C24) [Golgi] + diglyceride (1-16:1, 2-18:1) [Golgi membrane]
   Genes: IPT1
   Evidence: PMID 18296751, 9368028

80. inositolphosphotransferase (PI (1-18:0, 2-18:1) MIPC-D (C24)), EC 2.-.-.-
   mannosylinositol phosphorylceramide D (C24) [Golgi] + 1-phosphatidyl-1D-myo-inositol (1-18:0, 2-18:1) [Golgi membrane] → inositol phosphomannosylinositol phosphoceramide D (C24) [Golgi] + diglyceride (1-18:0, 2-18:1) [Golgi membrane]
   Genes: IPT1
   Evidence: PMID 18296751, 9368028

81. inositolphosphotransferase (PI (1-18:1, 2-18:1) MIPC-D (C24)), EC 2.-.-.-
   mannosylinositol phosphorylceramide D (C24) [Golgi] + 1-phosphatidyl-1D-myo-inositol (1-18:1, 2-18:1) [Golgi membrane] → inositol phosphomannosylinositol phosphoceramide D (C24) [Golgi] + diglyceride (1-18:1, 2-18:1) [Golgi membrane]
   Genes: IPT1
   Evidence: PMID 18296751, 9368028

82. MIPC synthase, EC 2.-.-.-, 2.4.-.-
   GDP-alpha-D-mannose + inositol-P-ceramide D (C26) → GDP + H+ + mannosylinositol phosphorylceramide D (C26)  (Golgi)
   Genes: (CSG2 and CSH1) or (CSG2 and SUR1)
   Evidence: PMID 12954640, 18296751
   Note: model.S(604,606) curated (PR #222)

83. inositolphosphotransferase (PI (1-16:0, 2-16:1) MIPC-D (C26)), EC 2.-.-.-
   mannosylinositol phosphorylceramide D (C26) [Golgi] + 1-phosphatidyl-1D-myo-inositol (1-16:0, 2-16:1) [Golgi membrane] → inositol phosphomannosylinositol phosphoceramide D (C26) [Golgi] + diglyceride (1-16:0, 2-16:1) [Golgi membrane]
   Genes: IPT1
   Evidence: PMID 18296751, 9368028

84. inositolphosphotransferase (PI (1-16:1, 2-16:1) MIPC-D (C26)), EC 2.-.-.-
   mannosylinositol phosphorylceramide D (C26) [Golgi] + 1-phosphatidyl-1D-myo-inositol (1-16:1, 2-16:1) [Golgi membrane] → inositol phosphomannosylinositol phosphoceramide D (C26) [Golgi] + diglyceride (1-16:1, 2-16:1) [Golgi membrane]
   Genes: IPT1
   Evidence: PMID 18296751, 9368028

85. inositolphosphotransferase (PI (1-18:0, 2-16:1) MIPC-D (C26)), EC 2.-.-.-
   mannosylinositol phosphorylceramide D (C26) [Golgi] + 1-phosphatidyl-1D-myo-inositol (1-18:0, 2-16:1) [Golgi membrane] → inositol phosphomannosylinositol phosphoceramide D (C26) [Golgi] + diglyceride (1-18:0, 2-16:1) [Golgi membrane]
   Genes: IPT1
   Evidence: PMID 18296751, 9368028

86. inositolphosphotransferase (PI (1-18:1, 2-16:1) MIPC-D (C26)), EC 2.-.-.-
   mannosylinositol phosphorylceramide D (C26) [Golgi] + 1-phosphatidyl-1D-myo-inositol (1-18:1, 2-16:1) [Golgi membrane] → inositol phosphomannosylinositol phosphoceramide D (C26) [Golgi] + diglyceride (1-18:1, 2-16:1) [Golgi membrane]
   Genes: IPT1
   Evidence: PMID 18296751, 9368028

87. inositolphosphotransferase (PI (1-16:0, 2-18:1) MIPC-D (C26)), EC 2.-.-.-
   mannosylinositol phosphorylceramide D (C26) [Golgi] + 1-phosphatidyl-1D-myo-inositol (1-16:0, 2-18:1) [Golgi membrane] → inositol phosphomannosylinositol phosphoceramide D (C26) [Golgi] + diglyceride (1-16:0, 2-18:1) [Golgi membrane]
   Genes: IPT1
   Evidence: PMID 18296751, 9368028

88. inositolphosphotransferase (PI (1-16:1, 2-18:1) MIPC-D (C26)), EC 2.-.-.-
   mannosylinositol phosphorylceramide D (C26) [Golgi] + 1-phosphatidyl-1D-myo-inositol (1-16:1, 2-18:1) [Golgi membrane] → inositol phosphomannosylinositol phosphoceramide D (C26) [Golgi] + diglyceride (1-16:1, 2-18:1) [Golgi membrane]
   Genes: IPT1
   Evidence: PMID 18296751, 9368028

89. inositolphosphotransferase (PI (1-18:0, 2-18:1) MIPC-D (C26)), EC 2.-.-.-
   mannosylinositol phosphorylceramide D (C26) [Golgi] + 1-phosphatidyl-1D-myo-inositol (1-18:0, 2-18:1) [Golgi membrane] → inositol phosphomannosylinositol phosphoceramide D (C26) [Golgi] + diglyceride (1-18:0, 2-18:1) [Golgi membrane]
   Genes: IPT1
   Evidence: PMID 18296751, 9368028

90. inositolphosphotransferase (PI (1-18:1, 2-18:1) MIPC-D (C26)), EC 2.-.-.-
   mannosylinositol phosphorylceramide D (C26) [Golgi] + 1-phosphatidyl-1D-myo-inositol (1-18:1, 2-18:1) [Golgi membrane] → inositol phosphomannosylinositol phosphoceramide D (C26) [Golgi] + diglyceride (1-18:1, 2-18:1) [Golgi membrane]
   Genes: IPT1
   Evidence: PMID 18296751, 9368028

Subsystem: Sphingoglycolipid metabolism